Valine, leucine and isoleucine degradation in Clostridiales bacterium CIM:MAG 701 (metagenomic species pangenome msp_0461)
Subsystem of Gut microbiome atlas model msp_0461, a genome-scale metabolic model of Clostridiales bacterium CIM:MAG 701 (metagenomic species pangenome msp_0461). It holds 11 reactions.
The model file names no subsystems; reactions are grouped by the subsystem or pathway that their identifiers have in BiGG, VMH, KEGG or MetaCyc, so a group may be only a fragment of its pathway.

- L-methylmalonyl-CoA <=> Succinyl-CoA in the cytosol. (R)-2-Methyl-3-oxopropanoyl-CoA CoA-carbonylmutase (EC 5.4.99.2), no gene assigned.
- HMG-CoA <=> H2O + 3-Methylglutaconyl-CoA in the cytosol. (S)-3-Hydroxy-3-methylglutaryl-CoA hydro-lyase (EC 4.2.1.18), no gene assigned.
- ATP + H2CO3 + Dimethylacryloyl-CoA <=> ADP + Phosphate + H+ + 3-Methylglutaconyl-CoA in the cytosol. 3-Methylcrotonoyl-CoA:carbon-dioxide ligase (ADP-forming) (EC 6.4.1.4), no gene assigned.
- H2O + NAD + 3-Oxo-2-methylpropanoate => NADH + 2 H+ + Methylmalonate in the cytosol. (S)-Methylmalonate semialdehyde:NAD+ oxidoreductase (EC 1.2.1.3), no gene assigned.
- 3-Hydroxyisovaleryl-CoA => H2O + Dimethylacryloyl-CoA in the cytosol. 3-Hydroxyisopentyl-CoA hydro-lyase (EC 4.2.1.17), no gene assigned.
- FADH2 + Dimethylacryloyl-CoA => FAD + Isovaleryl-CoA in the cytosol. 3-Methylbutanoyl-CoA:(acceptor) 2,3-oxidoreductase (EC 1.3.99.3, 1.3.99.10), no gene assigned.
- CoA + 4MOP + 2 Oxidizedferredoxin <=> CO2 + H+ + Isovaleryl-CoA + 2 Reducedferredoxin in the cytosol. 4-methyl-2-oxopentanoate:ferredoxin oxidoreductase (decarboxylating (EC 1.2.7.7), no gene assigned.
- CoA + 3-Methyl-2-oxobutanoate + 2 Oxidizedferredoxin <=> CO2 + H+ + Isobutyryl-CoA + 2 Reducedferredoxin in the cytosol. 3-methyl-2-oxobutanoate:ferredoxin oxidoreductase(decarboxylating (EC 1.2.7.7), no gene assigned.
- CoA + 3MOP + 2 Oxidizedferredoxin <=> CO2 + H+ + 2-Methylbutyryl-CoA + 2 Reducedferredoxin in the cytosol. (S)-3-methyl-2-oxopentanoate:ferredoxin oxidoreductase(decarboxylating (EC 1.2.7.7), no gene assigned.
- 2-methyl-3-hydroxy-butyryl-CoA <=> H2O + Tiglyl-CoA in the cytosol. (2S,3S)-3-Hydroxy-2-methylbutanoyl-CoA hydro-liase (EC 4.2.1.17), no gene assigned.
- H2O + Methacrylyl-CoA <=> (S)-3-Hydroxyisobutyryl-CoA in the cytosol. (S)-3-Hydroxyisobutyryl-CoA hydro-lyase (EC 4.2.1.17), no gene assigned.